De Novo Triacylglycerol Biosynthesis TG(i-24:0/i-15:0/i-18:0) (SMP0111822, PW112865)

Organism: Bos taurus
Category: Metabolite Pathway / Metabolic
Propagated by homology from SMP0043084

Summary:
A triglyceride (TG, triacylglycerol, TAG, or triacylglyceride) is an ester derived from glycerol and three fatty acids. Triglycerides are the main constituents of body fat in humans and other animals, as well as vegetable fat. They are also present in the blood to enable the bidirectional transference of adipose fat and blood glucose from the liver, and are a major component of human skin oils (Wikipedia). De novo biosynthesis of triglycerides is also known as the phosphatidic acid pathway, and it is mainly associated with the liver and adipose tissue. All membrane-localized enzymes are coloured dark green in the image. First, dihydroxyacetone phosphate (or glycerone phosphate) from glycolysis is used by the cytosolic enzyme glycerol-3-phosphate dehydrogenase [NAD(+)] to synthesize sn-glycerol 3-phosphate. Second, the mitochondrial outer membrane enzyme glycerol-3-phosphate acyltransferase esterifies an acyl-group to the sn-1 position of sn-glycerol 3-phosphate to form 1-acyl-sn-glycerol 3-phosphate (lysophosphatidic acid or LPA). The next three steps are localized to the endoplasmic reticulum membrane. The enzyme 1-acyl-sn-glycerol-3-phosphate acyltransferase converts LPA into phosphatidic acid (1,2-diacyl-sn-glycerol 3-phosphate) by esterifying an acyl-group to the sn-2 position of the glycerol backbone. Next, magnesium-dependent phosphatidate phosphatase catalyzes the conversion of phosphatidic acid into diacylglycerol. Last, the enzyme diacylglycerol O-acyltransferase synthesizes triacylglycerol from diacylglycerol and a fatty acyl-CoA.

Reactions and transport:
1. NADH + Dihydroxyacetone phosphate + Hydrogen Ion => NAD + Glycerol 3-phosphate; enzyme: Glycerol-3-phosphate dehydrogenase [NAD(+)], cytoplasmic (GPD1)
2. Isotetracosanoyl-CoA + Glycerol 3-phosphate => Coenzyme A + LPA(i-24:0/0:0); enzyme: Dihydroxyacetone phosphate acyltransferase (GNPAT)
3. Transport: LPA(i-24:0/0:0) [Mitochondrial Outer Membrane] => LPA(i-24:0/0:0) [Endoplasmic Reticulum Membrane]
4. Isopentadecanoyl-CoA + LPA(i-24:0/0:0) => Coenzyme A + PA(i-24:0/i-15:0); enzyme: 1-acyl-sn-glycerol-3-phosphate acyltransferase alpha (AGPAT1)
5. Water + PA(i-24:0/i-15:0) => DG(i-24:0/i-15:0/0:0) + Phosphate; enzyme: Lipin 1 (LPIN1)
6. DG(i-24:0/i-15:0/0:0) + Isooctadecanoyl-CoA => Coenzyme A + TG(i-24:0/i-15:0/i-18:0); enzyme: Diacylglycerol O-acyltransferase 1 (DGAT1)

Linked pathways:
Glycolysis via Dihydroxyacetone phosphate

Proteins:
Glycerol-3-phosphate dehydrogenase [NAD(+)], cytoplasmic (GPD1, Q5EA88); Dihydroxyacetone phosphate acyltransferase (GNPAT, A4IF87); Lipin 1 (LPIN1, E1BPE8); Diacylglycerol O-acyltransferase 1 (DGAT1, Q8MK44); 1-acyl-sn-glycerol-3-phosphate acyltransferase alpha (AGPAT1, Q95JH2)

Metabolites:
Coenzyme A; DG(i-24:0/i-15:0/0:0); Dihydroxyacetone phosphate; Glycerol 3-phosphate; Hydrogen Ion; Isooctadecanoyl-CoA; Isopentadecanoyl-CoA; Isotetracosanoyl-CoA; LPA(i-24:0/0:0); NAD; NADH; PA(i-24:0/i-15:0); Phosphate; TG(i-24:0/i-15:0/i-18:0); Water

References:
PMID 8944226, PMID 16305752, PMID 11860120, PMID 19393038, PMID 11827942, PMID 12077321